acIB2-FNE-F8 (celawson87/reverseEcology): Carotenoid biosynthesis
Organism: an organism or community that the file does not name
3 reactions and 2 genes.
The model file names no subsystems; reactions are grouped by the subsystem or pathway that their identifiers have in BiGG, VMH, KEGG or MetaCyc, so a group may be only a fragment of its pathway.

1. Geranylgeranyl-diphosphate:geranylgeranyl-diphosphate, EC 2.5.1.32, 2.5.1.99
   2 Geranylgeranyl diphosphate → PPi + Prephytoene diphosphate  (cytosol)
   Genes: acIB2-FNE-F8_CDS_2180 or acIB2-FNE-F8_CDS_3172

2. prephytoene diphosphate:geranylgeranyl-diphosphate, EC 2.5.1.32
   Prephytoene diphosphate → PPi + Phytoene  (cytosol)
   Genes: acIB2-FNE-F8_CDS_2180 or acIB2-FNE-F8_CDS_3172

3. prephytoene diphosphate:geranylgeranyl-diphosphate, EC 2.5.1.32
   Prephytoene diphosphate → PPi + 15-cis-Phytoene  (cytosol)
   Genes: acIB2-FNE-F8_CDS_2180 or acIB2-FNE-F8_CDS_3172